Metabolic pathways - Brevundimonas albigilva (part 7 of 7)
KEGG pathway balb01100
Organism: Brevundimonas albigilva (Prokaryotes > Bacteria > Alphaproteobacteria > Brevundimonas)
The steps and any description are KEGG's general ones. This genome's genes are matched to them by orthology.

## Further reactions
  L-Metanephrine <=> 3-Methoxy-4-hydroxyphenylglycolaldehyde. L-Metanephrine + H2O + Oxygen <=> 3-Methoxy-4-hydroxyphenylglycolaldehyde + Hydrogen peroxide + Methylamine (R04894, EC 1.4.3.4). Catalysed by monoamine oxidase: M8231_13560.
  3,4-Dihydroxymandelaldehyde <=> 3,4-Dihydroxyphenylethyleneglycol. 3,4-Dihydroxyphenylethyleneglycol + NAD+ <=> 3,4-Dihydroxymandelaldehyde + NADH + H+ (R04880, EC 1.1.1.1). Catalysed by S-(hydroxymethyl)glutathione dehydrogenase / alcohol dehydrogenase: M8231_10585; alcohol dehydrogenase, propanol-preferring: adhP.
  L-Normetanephrine <=> 3-Methoxy-4-hydroxyphenylglycolaldehyde. L-Normetanephrine + H2O + Oxygen <=> 3-Methoxy-4-hydroxyphenylglycolaldehyde + Ammonia + Hydrogen peroxide (R04893, EC 1.4.3.4). Catalysed by monoamine oxidase: M8231_13560.
  Creatinine <=> Creatine. Creatinine + H2O <=> Creatine (R01884, EC 3.5.2.10). Catalysed by creatinine amidohydrolase: M8231_13540.
  L-Glutamate 5-semialdehyde <=> L-Glutamate. L-Glutamate 5-semialdehyde + NAD+ + H2O <=> L-Glutamate + NADH + H+ (R00245, EC 1.2.1.88). Catalysed by RHH-type transcriptional regulator, proline utilization regulon repressor / proline dehydrogenase / delta 1-pyrroline-5-carboxylate dehydrogenase: putA.
  3'-Phosphoadenylyl sulfate <=> Adenylyl sulfate. 3'-Phosphoadenylyl sulfate + H2O <=> Adenylyl sulfate + Orthophosphate (R00508, EC 3.1.3.7). Catalysed by 3'(2'), 5'-bisphosphate nucleotidase: cysQ (M8231_10800).
  sn-Glycerol 3-phosphate <=> Glycerone phosphate. sn-Glycerol 3-phosphate + NAD+ <=> Glycerone phosphate + NADH + H+ (R00842, EC 1.1.1.94). Catalysed by glycerol-3-phosphate dehydrogenase (NAD(P)+): M8231_12320.
  sn-Glycerol 3-phosphate <=> Glycerone phosphate. sn-Glycerol 3-phosphate + NADP+ <=> Glycerone phosphate + NADPH + H+ (R00844, EC 1.1.1.94). Catalysed by glycerol-3-phosphate dehydrogenase (NAD(P)+): M8231_12320.
  sn-Glycerol 3-phosphate <=> Glycerol. ATP + Glycerol <=> ADP + sn-Glycerol 3-phosphate (R00847, EC 2.7.1.30). Catalysed by glycerol kinase: glpK (M8231_14380).
  sn-Glycerol 3-phosphate <=> 1-Acyl-sn-glycerol 3-phosphate. Acyl phosphate + sn-Glycerol 3-phosphate <=> 1-Acyl-sn-glycerol 3-phosphate + Orthophosphate (R12241, EC 2.3.1.275). Catalysed by acyl phosphate:glycerol-3-phosphate acyltransferase: plsY (M8231_05835).
  N-Acetyl-D-glucosamine 6-phosphate <=> D-Glucosamine 6-phosphate. N-Acetyl-D-glucosamine 6-phosphate + H2O <=> D-Glucosamine 6-phosphate + Acetate (R02059, EC 3.5.1.25). Catalysed by N-acetylglucosamine-6-phosphate deacetylase: nagA (M8231_05785).
  Phytic acid <=> D-myo-Inositol 1,2,4,5,6-pentakisphosphate. Phytic acid + H2O <=> D-myo-Inositol 1,2,4,5,6-pentakisphosphate + Orthophosphate (R03371, EC 3.1.3.8). Catalysed by 3-phytase: M8231_12540.
  Globotriaosylceramide <=> Globoside. H2O + Globoside <=> N-Acetyl-D-galactosamine + Globotriaosylceramide (R05963, EC 3.2.1.52). Catalysed by hexosaminidase: M8231_05805.
  GM3 <=> GM2. GM2 + H2O <=> GM3 + N-Acetyl-D-galactosamine (R06004, EC 3.2.1.52). Catalysed by hexosaminidase: M8231_05805.
  CDP-diacylglycerol <=> Phosphatidylglycerophosphate. CDP-diacylglycerol + sn-Glycerol 3-phosphate <=> CMP + Phosphatidylglycerophosphate (R01801, EC 2.7.8.5). Catalysed by CDP-diacylglycerol---glycerol-3-phosphate 3-phosphatidyltransferase: pgsA (M8231_01290).
  D-Glucose 6-phosphate <=> D-Glucose. ATP + D-Glucose <=> ADP + D-Glucose 6-phosphate (R00299, EC 2.7.1.2). Catalysed by glucokinase: glk.
  D-Glucose 6-phosphate <=> D-Fructose 6-phosphate (R00771, EC 5.3.1.9). Catalysed by glucose-6-phosphate isomerase: pgi.
  D-Ornithine <=> 5-Amino-2-oxopentanoic acid. D-Ornithine + 2-Oxo acid <=> 5-Amino-2-oxopentanoic acid + D-Amino acid (R02459, EC 2.6.1.21). Catalysed by D-alanine transaminase: M8231_07880.
  Lactosylceramide sulfate <=> Gangliotriaosylceramide-II3 sulfate. Gangliotriaosylceramide-II3 sulfate + H2O <=> Lactosylceramide sulfate + N-Acetyl-D-galactosamine (R12963, EC 3.2.1.52). Catalysed by hexosaminidase: M8231_05805.
  Glutathione <=> Cys-Gly. Glutathione + H2O <=> Cys-Gly + L-Glutamate (R00494, EC 3.4.19.13). Catalysed by gamma-glutamyltranspeptidase / glutathione hydrolase: M8231_10975, M8231_14025.
  Cys-Gly <=> Glycine + L-Cysteine. Cys-Gly + H2O <=> L-Cysteine + Glycine (R00899, EC 3.4.11.1). Catalysed by leucyl aminopeptidase: M8231_11105, M8231_11640.
  Glutathione <=> (5-L-Glutamyl)-L-amino acid. Glutathione + L-Amino acid <=> Cys-Gly + (5-L-Glutamyl)-L-amino acid (R01262, EC 2.3.2.2). Catalysed by gamma-glutamyltranspeptidase / glutathione hydrolase: M8231_10975, M8231_14025.
  Glutathione <=> R-S-Glutathione. RX + Glutathione <=> Halide + R-S-Glutathione (R03522, EC 2.5.1.18). Catalysed by glutathione S-transferase: M8231_00305, M8231_00575, M8231_01395, M8231_04835, M8231_09380, M8231_11045, M8231_12170.
  R-S-Glutathione <=> R-S-Cysteinylglycine. R-S-Glutathione + H2O <=> R-S-Cysteinylglycine + L-Glutamate (R03916, EC 2.3.2.2). Catalysed by gamma-glutamyltranspeptidase / glutathione hydrolase: M8231_10975, M8231_14025.
  R-S-Cysteinylglycine <=> S-Substituted L-cysteine. R-S-Cysteinylglycine + H2O <=> S-Substituted L-cysteine + Glycine (R04951, EC 3.4.11.1). Catalysed by leucyl aminopeptidase: M8231_11105, M8231_11640.
  Glutathione disulfide <=> Glutathione. 2 Glutathione + NADP+ <=> Glutathione disulfide + NADPH + H+ (R00115, EC 1.8.1.7). Catalysed by glutathione reductase (NADPH): M8231_04540, gor (M8231_06230).
  Glutathione disulfide <=> Glutathione. Hydrogen peroxide + 2 Glutathione <=> Glutathione disulfide + 2 H2O (R00274, EC 1.11.1.9). Catalysed by glutathione peroxidase: M8231_07750.
  Glutathione disulfide <=> Glutathione. 2 Glutathione + ROOH <=> Glutathione disulfide + H2O + ROH (R12578, EC 1.11.1.27). Catalysed by glutaredoxin/glutathione-dependent peroxiredoxin: M8231_12035.
  Nitroalkane <=> Nitrite. Ethylnitronate + Oxygen + Reduced FMN <=> Acetaldehyde + Nitrite + FMN + H2O (R00025, EC 1.13.12.16). Catalysed by nitronate monooxygenase: M8231_02830, M8231_08775.
  Peptide <=> L-Proline. Peptide + H2O <=> L-Proline + Peptide (R00135, EC 3.4.11.5). Catalysed by proline iminopeptidase: pip (M8231_09360).
  4-Hydroxy-2-oxoglutarate <=> Glyoxylate. 4-Hydroxy-2-oxoglutarate <=> Pyruvate + Glyoxylate (R00470, EC 4.1.3.42). Catalysed by 2-dehydro-3-deoxyphosphogluconate aldolase / (4S)-4-hydroxy-2-oxoglutarate aldolase: M8231_01515.
  L-Asparagine <=> L-Aspartate. L-Asparagine + H2O <=> L-Aspartate + Ammonia (R00485, EC 3.5.1.1). Catalysed by L-asparaginase / beta-aspartyl-peptidase: M8231_00350, M8231_15415.
  L-Asparagine <=> L-Aspartate. ATP + L-Aspartate + L-Glutamine + H2O <=> AMP + Diphosphate + L-Asparagine + L-Glutamate (R00578, EC 6.3.5.4). Catalysed by asparagine synthase (glutamine-hydrolysing): M8231_03005.
  ITP <=> IMP. ITP + H2O <=> IMP + Diphosphate (R00720, EC 3.6.1.66). Catalysed by XTP/dITP diphosphohydrolase: M8231_15625; nucleoside triphosphate diphosphatase: mazG.
  ITP <=> IDP. ATP + IDP <=> ADP + ITP (R00722, EC 2.7.4.6). Catalysed by nucleoside-diphosphate kinase: ndk.
  Ethanol <=> Acetaldehyde. Ethanol + NADP+ <=> Acetaldehyde + NADPH + H+ (R00746, EC 1.1.1.2). Catalysed by alcohol dehydrogenase (NADP+): M8231_11985.
  Ethanol <=> Acetaldehyde. Ethanol + NAD+ <=> Acetaldehyde + NADH + H+ (R00754, EC 1.1.1.1). Catalysed by S-(hydroxymethyl)glutathione dehydrogenase / alcohol dehydrogenase: M8231_10585; alcohol dehydrogenase, propanol-preferring: adhP.
  D-Ribose <=> D-Ribose 5-phosphate. ATP + D-Ribose <=> ADP + D-Ribose 5-phosphate (R01051, EC 2.7.1.15). Catalysed by ribokinase: M8231_15305.
  Acyl-[acyl-carrier protein] <=> trans-2,3-Dehydroacyl-[acyl-carrier protein]. Acyl-[acyl-carrier protein] + NADP+ <=> trans-2,3-Dehydroacyl-[acyl-carrier protein] + NADPH + H+ (R01404, EC 1.3.1.10). Catalysed by enoyl-[acyl-carrier protein] reductase I: M8231_15925.
  1,4-beta-D-Xylan <=> D-Xylose. D-Xylose + 1,4-beta-D-Xylan <=> 1,4-beta-D-Xylan + H2O (R01433, EC 3.2.1.37). Catalysed by xylan 1,4-beta-xylosidase: M8231_01160.
  D-Xylose <=> D-Xylonolactone. D-Xylose + NAD+ <=> D-Xylonolactone + NADH + H+ (R01429, EC 1.1.1.175). Catalysed by D-xylose 1-dehydrogenase: M8231_01145, M8231_11735.
  D-Xylonolactone <=> D-Xylonate. D-Xylonolactone + H2O <=> D-Xylonate (R02427, EC 3.1.1.110). Catalysed by xylono-1,5-lactonase: M8231_01130.
  D-Xylonate <=> 2-Dehydro-3-deoxy-D-xylonate. D-Xylonate <=> 2-Dehydro-3-deoxy-D-xylonate + H2O (R02429, EC 4.2.1.82). Catalysed by xylonate dehydratase: M8231_01185, M8231_11730.
  Cob(I)alamin <=> Cobamide coenzyme. ATP + Cob(I)alamin <=> Triphosphate + Cobamide coenzyme (R01492, EC 2.5.1.17). Catalysed by cob(I)alamin adenosyltransferase: M8231_15655.
  Deoxycytidine <=> dCMP. dCMP + H2O <=> Deoxycytidine + Orthophosphate (R01664, EC 3.1.3.5, 3.1.3.89). Catalysed by 5'/3'-nucleotidase: surE; 5'-nucleotidase: M8231_05225.
  Pyridoxal <=> Pyridoxamine. Pyridoxamine + H2O + Oxygen <=> Pyridoxal + Ammonia + Hydrogen peroxide (R01710, EC 1.4.3.5). Catalysed by pyridoxamine 5'-phosphate oxidase: pdxH.
  Pyridoxal <=> Pyridoxine. Pyridoxine + Oxygen <=> Pyridoxal + Hydrogen peroxide (R01711, EC 1.4.3.5). Catalysed by pyridoxamine 5'-phosphate oxidase: pdxH.
  (R)-S-Lactoylglutathione <=> (R)-Lactate. (R)-S-Lactoylglutathione + H2O <=> Glutathione + (R)-Lactate (R01736, EC 3.1.2.6). Catalysed by hydroxyacylglutathione hydrolase: M8231_06590, gloB (M8231_12000).
  O-Acetyl-L-homoserine <=> L-Homoserine. Acetyl-CoA + L-Homoserine <=> CoA + O-Acetyl-L-homoserine (R01776, EC 2.3.1.31). Catalysed by homoserine O-acetyltransferase/O-succinyltransferase: M8231_12340.
  O-Acetyl-L-homoserine <=> L-Homocysteine. O-Acetyl-L-homoserine + Thiosulfate + Thioredoxin + H+ <=> L-Homocysteine + Sulfite + Thioredoxin disulfide + Acetate (R02026). Catalysed by cystathionine gamma-synthase: metB.
  N-Methylhistamine <=> Methylimidazole acetaldehyde. N-Methylhistamine + H2O + Oxygen <=> Methylimidazole acetaldehyde + Ammonia + Hydrogen peroxide (R04674, EC 1.4.3.4). Catalysed by monoamine oxidase: M8231_13560.
  Mannitol <=> D-Mannitol 1-phosphate. D-Mannitol 1-phosphate + H2O <=> Mannitol + Orthophosphate (R02167, EC 3.1.3.22). Catalysed by mannitol-1-/sugar-/sorbitol-6-phosphatase: M8231_11650.
  Nicotinamide-beta-riboside <=> Nicotinamide D-ribonucleotide. Nicotinamide D-ribonucleotide + H2O <=> Nicotinamide-beta-riboside + Orthophosphate (R02323, EC 3.1.3.5). Catalysed by 5'/3'-nucleotidase: surE.
  Nicotinamide D-ribonucleotide <=> NAD+. NAD+ + H2O <=> AMP + Nicotinamide D-ribonucleotide (R00103, EC 3.6.1.22, 3.6.1.9). Catalysed by NAD+ diphosphatase: nudC; nucleoside triphosphate diphosphatase: mazG.
  Nicotinamide D-ribonucleotide <=> NAD+. ATP + Nicotinamide D-ribonucleotide <=> Diphosphate + NAD+ (R00137, EC 2.7.7.18). Catalysed by nicotinate-nucleotide adenylyltransferase: M8231_00370.
  Nicotinamide D-ribonucleotide <=> Nicotinate D-ribonucleotide. Nicotinamide D-ribonucleotide + H2O <=> Nicotinate D-ribonucleotide + Ammonia (R02322, EC 3.5.1.42). Catalysed by nicotinamide-nucleotide amidase: M8231_07915.
  Deoxyuridine <=> dUMP. dUMP + H2O <=> Deoxyuridine + Orthophosphate (R02102, EC 3.1.3.5, 3.1.3.89). Catalysed by 5'/3'-nucleotidase: surE; 5'-nucleotidase: M8231_05225.
  (R)-S-Lactoylglutathione <=> Methylglyoxal. (R)-S-Lactoylglutathione <=> Glutathione + Methylglyoxal (R02530, EC 4.4.1.5). Catalysed by lactoylglutathione lyase: M8231_00235.
  beta-D-Fructose 6-phosphate <=> alpha-D-Glucose 6-phosphate. alpha-D-Glucose 6-phosphate <=> beta-D-Fructose 6-phosphate (R02740, EC 5.3.1.9). Catalysed by glucose-6-phosphate isomerase: pgi.
  2-Deoxy-D-ribose 5-phosphate <=> Deoxyribose. 2-Deoxy-D-ribose 5-phosphate + ADP <=> Deoxyribose + ATP (R02750, EC 2.7.1.15). Catalysed by ribokinase: M8231_15305.
  3-Oxoacyl-[acyl-carrier protein] <=> (3R)-3-Hydroxyacyl-[acyl-carrier protein]. (3R)-3-Hydroxyacyl-[acyl-carrier protein] + NADP+ <=> 3-Oxoacyl-[acyl-carrier protein] + NADPH + H+ (R02767, EC 1.1.1.100). Catalysed by 3-oxoacyl-[acyl-carrier protein] reductase: M8231_00940, M8231_03640, M8231_10175, fabG.
  (3R)-3-Hydroxyacyl-[acyl-carrier protein] <=> trans-2,3-Dehydroacyl-[acyl-carrier protein]. (3R)-3-Hydroxyacyl-[acyl-carrier protein] <=> trans-2,3-Dehydroacyl-[acyl-carrier protein] + H2O (R10208, EC 4.2.1.59). Catalysed by 3-hydroxyacyl-[acyl-carrier protein] dehydratase / trans-2-decenoyl-[acyl-carrier protein] isomerase: fabA; 3-hydroxyacyl-[acyl-carrier-protein] dehydratase: fabZ.
  UDP-N-acetylmuramoyl-L-alanine <=> UDP-N-acetylmuramoyl-L-alanyl-D-glutamate. ATP + UDP-N-acetylmuramoyl-L-alanine + D-Glutamate <=> ADP + Orthophosphate + UDP-N-acetylmuramoyl-L-alanyl-D-glutamate (R02783, EC 6.3.2.9). Catalysed by UDP-N-acetylmuramoylalanine--D-glutamate ligase: M8231_11330.
  UDP-N-acetylmuramoyl-L-alanyl-gamma-D-glutamyl-L-lysine <=> UDPMurNAc(oyl-L-Ala-D-gamma-Glu-L-Lys-D-Ala-D-Ala). ATP + UDP-N-acetylmuramoyl-L-alanyl-gamma-D-glutamyl-L-lysine + D-Alanyl-D-alanine <=> ADP + Orthophosphate + UDPMurNAc(oyl-L-Ala-D-gamma-Glu-L-Lys-D-Ala-D-Ala) (R04573, EC 6.3.2.10). Catalysed by UDP-N-acetylmuramoyl-tripeptide--D-alanyl-D-alanine ligase: M8231_11340.
  UDPMurNAc(oyl-L-Ala-D-gamma-Glu-L-Lys-D-Ala-D-Ala) <=> MurAc(oyl-L-Ala-D-gamma-Glu-L-Lys-D-Ala-D-Ala)-diphospho-undecaprenol. UDPMurNAc(oyl-L-Ala-D-gamma-Glu-L-Lys-D-Ala-D-Ala) + di-trans,poly-cis-Undecaprenyl phosphate <=> UMP + MurAc(oyl-L-Ala-D-gamma-Glu-L-Lys-D-Ala-D-Ala)-diphospho-undecaprenol (R05629, EC 2.7.8.13). Catalysed by phospho-N-acetylmuramoyl-pentapeptide-transferase: mraY.
  MurAc(oyl-L-Ala-D-gamma-Glu-L-Lys-D-Ala-D-Ala)-diphospho-undecaprenol <=> Undecaprenyl-diphospho-N-acetylmuramoyl-(N-acetylglucosamine)-L-alanyl-gamma-D-glutamyl-L-lysyl-D-alanyl-D-alanine. MurAc(oyl-L-Ala-D-gamma-Glu-L-Lys-D-Ala-D-Ala)-diphospho-undecaprenol + UDP-N-acetyl-alpha-D-glucosamine <=> Undecaprenyl-diphospho-N-acetylmuramoyl-(N-acetylglucosamine)-L-alanyl-gamma-D-glutamyl-L-lysyl-D-alanyl-D-alanine + UDP (R05662, EC 2.4.1.227). Catalysed by UDP-N-acetylglucosamine--N-acetylmuramyl-(pentapeptide) pyrophosphoryl-undecaprenol N-acetylglucosamine transferase: murG.
  XTP <=> Xanthosine 5'-phosphate. XTP + H2O <=> Xanthosine 5'-phosphate + Diphosphate (R02720, EC 3.6.1.66). Catalysed by XTP/dITP diphosphohydrolase: M8231_15625.
  5-Hydroxyindoleacetaldehyde <=> Serotonin. Serotonin + H2O + Oxygen <=> 5-Hydroxyindoleacetaldehyde + Ammonia + Hydrogen peroxide (R02908, EC 1.4.3.4). Catalysed by monoamine oxidase: M8231_13560.
  Pantetheine <=> Pantetheine 4'-phosphate. ATP + Pantetheine <=> ADP + Pantetheine 4'-phosphate (R02971, EC 2.7.1.33). Catalysed by type III pantothenate kinase: M8231_06900.
  Leukotriene B4 <=> Leukotriene A4. Leukotriene A4 + H2O <=> Leukotriene B4 (R03057, EC 3.3.2.6). Catalysed by leukotriene-A4 hydrolase: M8231_15730.
  UDP-N-acetylmuramoyl-L-alanine <=> UDP-N-acetylmuramate. ATP + UDP-N-acetylmuramate + L-Alanine <=> ADP + Orthophosphate + UDP-N-acetylmuramoyl-L-alanine (R03193, EC 6.3.2.8). Catalysed by UDP-N-acetylmuramate--alanine ligase: M8231_10400, murC (M8231_11250).
  O-Acetyl-L-homoserine <=> L-Cystathionine. O-Acetyl-L-homoserine + L-Cysteine <=> L-Cystathionine + Acetate (R03217, EC 2.5.1.48). Catalysed by cystathionine gamma-synthase: metB.
  2-Carboxy-2,5-dihydro-5-oxofuran-2-acetate <=> 2-Oxo-2,3-dihydrofuran-5-acetate. 2-Carboxy-2,5-dihydro-5-oxofuran-2-acetate <=> 2-Oxo-2,3-dihydrofuran-5-acetate + CO2 (R03470, EC 4.1.1.44). Catalysed by 4-carboxymuconolactone decarboxylase: M8231_08615.
  2',3'-Cyclic AMP <=> 3'-AMP. 2',3'-Cyclic AMP + H2O <=> 3'-AMP (R03537, EC 3.1.4.16). Catalysed by 2',3'-cyclic-nucleotide 2'-phosphodiesterase: M8231_04900.
  3'-AMP <=> Adenosine. 3'-AMP + H2O <=> Adenosine + Orthophosphate (R01562, EC 3.1.3.6). Catalysed by 5'/3'-nucleotidase: surE.
  2',3'-Cyclic UMP <=> 3'-UMP. 2',3'-Cyclic UMP + H2O <=> 3'-UMP (R03538, EC 3.1.4.16). Catalysed by 2',3'-cyclic-nucleotide 2'-phosphodiesterase: M8231_04900.
  3'-UMP <=> Uridine. 3'-UMP + H2O <=> Uridine + Orthophosphate (R01877, EC 3.1.3.6). Catalysed by 5'/3'-nucleotidase: surE.
  Carbamate <=> Carbamoyl phosphate. ATP + Carbamate <=> ADP + Carbamoyl phosphate (R01395, EC 6.3.5.5). Catalysed by carbamoyl-phosphate synthase large subunit: carB; carbamoyl-phosphate synthase small subunit: carA.
  L-Selenocysteine <=> L-Alanine + Hydrogen selenide. L-Selenocysteine + Reduced acceptor <=> Hydrogen selenide + L-Alanine + Acceptor (R03599, EC 4.4.1.16). Catalysed by cysteine desulfurase / selenocysteine lyase: M8231_08450.
  Aminoacetone <=> Methylglyoxal. Aminoacetone + H2O + Oxygen <=> Methylglyoxal + Ammonia + Hydrogen peroxide (R02529, EC 1.4.3.4). Catalysed by monoamine oxidase: M8231_13560.
  Phylloquinone <=> Phylloquinol. Phylloquinone + NADH + H+ <=> Phylloquinol + NAD+ (R03816, EC 1.6.5.2). Catalysed by NAD(P)H dehydrogenase (quinone): wrbA.
  Glutaminyl-tRNA <=> L-Glutamyl-tRNA(Gln). Glutaminyl-tRNA + L-Glutamate + Orthophosphate + ADP <=> L-Glutamyl-tRNA(Gln) + L-Glutamine + ATP + H2O (R03905, EC 6.3.5.7). Catalysed by aspartyl-tRNA(Asn)/glutamyl-tRNA(Gln) amidotransferase subunit A: gatA (M8231_05875); aspartyl-tRNA(Asn)/glutamyl-tRNA(Gln) amidotransferase subunit B: gatB (M8231_05900); aspartyl-tRNA(Asn)/glutamyl-tRNA(Gln) amidotransferase subunit C: gatC (M8231_05870).
  2',3'-Cyclic CMP <=> 3'-CMP. 2',3'-Cyclic CMP + H2O <=> 3'-CMP (R03929, EC 3.1.4.16). Catalysed by 2',3'-cyclic-nucleotide 2'-phosphodiesterase: M8231_04900.
  3'-CMP <=> Cytidine. 3'-CMP + H2O <=> Cytidine + Orthophosphate (R02370, EC 3.1.3.6). Catalysed by 5'/3'-nucleotidase: surE.
  3-Hydroxyisovaleryl-CoA <=> 3-Methylcrotonyl-CoA. 3-Hydroxyisovaleryl-CoA <=> 3-Methylcrotonyl-CoA + H2O (R04137, EC 4.2.1.17). Catalysed by 3-hydroxyacyl-CoA dehydrogenase / enoyl-CoA hydratase / 3-hydroxybutyryl-CoA epimerase: M8231_12735.
  Globoside <=> alpha-D-Galactosyl-(1->4)-beta-D-galactosyl-(1->4)-beta-D-glucosyl-(1<->1)-ceramide. alpha-D-Galactosyl-(1->4)-beta-D-galactosyl-(1->4)-beta-D-glucosyl-(1<->1)-ceramide + N-Acetyl-D-galactosamine <=> Globoside + H2O (R04184, EC 3.2.1.52). Catalysed by hexosaminidase: M8231_05805.
  (2S,3S)-3-Hydroxy-2-methylbutanoyl-CoA <=> 2-Methylacetoacetyl-CoA. (2S,3S)-3-Hydroxy-2-methylbutanoyl-CoA + NAD+ <=> 2-Methylacetoacetyl-CoA + NADH + H+ (R04203, EC 1.1.1.35). Catalysed by 3-hydroxyacyl-CoA dehydrogenase / enoyl-CoA hydratase / 3-hydroxybutyryl-CoA epimerase: M8231_12735.
  (2S,3S)-3-Hydroxy-2-methylbutanoyl-CoA <=> 2-Methylbut-2-enoyl-CoA. (2S,3S)-3-Hydroxy-2-methylbutanoyl-CoA <=> 2-Methylbut-2-enoyl-CoA + H2O (R04204, EC 4.2.1.17). Catalysed by 3-hydroxyacyl-CoA dehydrogenase / enoyl-CoA hydratase / 3-hydroxybutyryl-CoA epimerase: M8231_12735.
  2-Methylbut-2-enoyl-CoA <=> (S)-2-Methylbutanoyl-CoA. (S)-2-Methylbutanoyl-CoA + Acceptor <=> 2-Methylbut-2-enoyl-CoA + Reduced acceptor (R03172, EC 1.3.8.7). Catalysed by acyl-CoA dehydrogenase: M8231_09480, M8231_12970, M8231_13010, M8231_13055.
  N-Acetyl-D-galactosaminyl-(N-acetylneuraminyl)-D-galactosyl-D-glucosylceramide <=> GM3. N-Acetyl-D-galactosaminyl-(N-acetylneuraminyl)-D-galactosyl-D-glucosylceramide + H2O <=> GM3 + N-Acetyl-D-galactosamine (R04586, EC 3.2.1.52). Catalysed by hexosaminidase: M8231_05805.
  Phenylpropanoate <=> cis-3-(Carboxy-ethyl)-3,5-cyclo-hexadiene-1,2-diol. Phenylpropanoate + Oxygen + NADH + H+ <=> cis-3-(Carboxy-ethyl)-3,5-cyclo-hexadiene-1,2-diol + NAD+ (R06782, EC 1.14.12.19). Catalysed by 3-phenylpropionate/trans-cinnamate dioxygenase ferredoxin reductase component: M8231_10470.
  5-Hydroxykynurenamine <=> 4,6-Dihydroxyquinoline. 5-Hydroxykynurenamine + H2O + Oxygen <=> 4,6-Dihydroxyquinoline + Ammonia + Hydrogen peroxide + H2O (R04908, EC 1.4.3.4). Catalysed by monoamine oxidase: M8231_13560.
  Se-Methyl-L-selenocysteine <=> Methaneselenol. Se-Methyl-L-selenocysteine + H2O <=> Pyruvate + Ammonia + Methaneselenol (R09366, EC 4.4.1.1). Catalysed by cystathionine gamma-lyase: M8231_08790.
  L-Selenocysteine <=> L-Selenocystathionine. O-Phosphorylhomoserine + L-Selenocysteine <=> L-Selenocystathionine + Orthophosphate (R04944, EC 2.5.1.48). Catalysed by cystathionine gamma-synthase: metB.
  L-Selenocystathionine <=> Selenohomocysteine. L-Selenocystathionine + H2O <=> Selenohomocysteine + Ammonia + Pyruvate (R04941, EC 4.4.1.13). Catalysed by cysteine-S-conjugate beta-lyase: metC.
  Selenohomocysteine <=> L-Selenomethionine. Selenohomocysteine + 5-Methyltetrahydropteroyltri-L-glutamate <=> L-Selenomethionine + Tetrahydropteroyltri-L-glutamate (R09365, EC 2.1.1.13, 2.1.1.14). Catalysed by 5-methyltetrahydrofolate--homocysteine methyltransferase: metH, M8231_05620; 5-methyltetrahydropteroyltriglutamate--homocysteine methyltransferase: M8231_03115.
  L-Selenomethionine <=> Methaneselenol. L-Selenomethionine + H2O <=> Methaneselenol + Ammonia + 2-Oxobutanoate (R04770, EC 4.4.1.1). Catalysed by cystathionine gamma-lyase: M8231_08790.
  L-Selenomethionine <=> Selenomethionyl-tRNA(Met). ATP + L-Selenomethionine + tRNA(Met) <=> AMP + Diphosphate + Selenomethionyl-tRNA(Met) (R04773, EC 6.1.1.10). Catalysed by methionyl-tRNA synthetase: metG (M8231_08270).
  L-Selenocysteine <=> L-Selenocystathionine. O-Succinyl-L-homoserine + L-Selenocysteine <=> L-Selenocystathionine + Succinate (R04946, EC 2.5.1.48). Catalysed by cystathionine gamma-synthase: metB.
  GA2 <=> Lactosylceramide. GA2 + H2O <=> Lactosylceramide + N-Acetyl-D-galactosamine (R03492, EC 3.2.1.52). Catalysed by hexosaminidase: M8231_05805.
  2',3'-Cyclic GMP <=> Guanosine 3'-phosphate. 2',3'-Cyclic GMP + H2O <=> Guanosine 3'-phosphate (R05135, EC 3.1.4.16). Catalysed by 2',3'-cyclic-nucleotide 2'-phosphodiesterase: M8231_04900.
  Guanosine 3'-phosphate <=> Guanosine. Guanosine 3'-phosphate + H2O <=> Guanosine + Orthophosphate (R02148, EC 3.1.3.6). Catalysed by 5'/3'-nucleotidase: surE.
  trans-3-Chloroallyl aldehyde <=> trans-3-Chloro-2-propene-1-ol. trans-3-Chloro-2-propene-1-ol + NAD+ <=> trans-3-Chloroallyl aldehyde + NADH + H+ (R05233, EC 1.1.1.1). Catalysed by S-(hydroxymethyl)glutathione dehydrogenase / alcohol dehydrogenase: M8231_10585; alcohol dehydrogenase, propanol-preferring: adhP.
  cis-3-Chloroallyl aldehyde <=> cis-3-Chloro-2-propene-1-ol. cis-3-Chloro-2-propene-1-ol + NAD+ <=> cis-3-Chloroallyl aldehyde + NADH + H+ (R05234, EC 1.1.1.1). Catalysed by S-(hydroxymethyl)glutathione dehydrogenase / alcohol dehydrogenase: M8231_10585; alcohol dehydrogenase, propanol-preferring: adhP.
  cis-2-Chloro-4-carboxymethylenebut-2-en-1,4-olide <=> 2-Chloromaleylacetate. cis-2-Chloro-4-carboxymethylenebut-2-en-1,4-olide + H2O <=> 2-Chloromaleylacetate (R05511, EC 3.1.1.45). Catalysed by carboxymethylenebutenolidase: M8231_13575.
  L-Allothreonine <=> Glycine. L-Allothreonine <=> Glycine + Acetaldehyde (R06171, EC 4.1.2.48). Catalysed by threonine aldolase: M8231_09105.
  4-Fluoromuconolactone <=> 2-Maleylacetate. 4-Fluoromuconolactone + H2O <=> 2-Maleylacetate + Hydrofluoric acid (R08121, EC 3.1.1.45). Catalysed by carboxymethylenebutenolidase: M8231_13575.
  Linamarin <=> Acetone cyanohydrin. Linamarin + H2O <=> Acetone cyanohydrin + beta-D-Glucose (R10040, EC 3.2.1.21). Catalysed by beta-glucosidase: M8231_01175, M8231_02995, M8231_03175, M8231_08870, M8231_11675, M8231_12355.
  (S)-2-Aminobutanoate <=> 2-Oxobutanoate. (S)-2-Aminobutanoate + 2-Oxoglutarate <=> 2-Oxobutanoate + L-Glutamate (R10991, EC 2.6.1.42). Catalysed by branched-chain amino acid aminotransferase: M8231_01355, M8231_02320.
  (S)-2-Aminobutanoate <=> gamma-L-Glutamyl-L-2-aminobutyrate. ATP + L-Glutamate + (S)-2-Aminobutanoate <=> ADP + Orthophosphate + gamma-L-Glutamyl-L-2-aminobutyrate (R10993, EC 6.3.2.2). Catalysed by glutamate---cysteine ligase: M8231_11965.
  gamma-L-Glutamyl-L-2-aminobutyrate <=> Ophthalmate. ATP + gamma-L-Glutamyl-L-2-aminobutyrate + Glycine <=> ADP + Orthophosphate + Ophthalmate (R10994, EC 6.3.2.3). Catalysed by glutathione synthase: gshB.
  Acyl-[acyl-carrier protein] <=> Acyl phosphate. Acyl-[acyl-carrier protein] + Orthophosphate <=> Acyl phosphate + Acyl-carrier protein (R12240, EC 2.3.1.274). Catalysed by phosphate acyltransferase: plsX (M8231_07395).
  Daidzin <=> Daidzein. Daidzin + H2O <=> Daidzein + beta-D-Glucose (R13051, EC 3.2.1.21). Catalysed by beta-glucosidase: M8231_01175, M8231_02995, M8231_03175, M8231_08870, M8231_11675, M8231_12355.
  2-Aminoethylphosphonate <=> Phosphonoacetaldehyde. 2-Aminoethylphosphonate + Oxygen + H2O <=> Phosphonoacetaldehyde + Ammonia + Hydrogen peroxide (R13389, EC 1.5.3.27). Catalysed by 2-(methylaminoethyl)phosphonate oxidase: M8231_03585.
  Acyl-[acyl-carrier protein] + Malonyl-[acyl-carrier protein] <=> 3-Oxoacyl-[acyl-carrier protein] + CO2 + Acyl-carrier protein (R02768, EC 2.3.1.179, 2.3.1.41). Catalysed by 3-oxoacyl-[acyl-carrier-protein] synthase I: fabB; 3-oxoacyl-[acyl-carrier-protein] synthase II: fabF.

## Other genes on the map
  petA (M8231_03610): ubiquinol-cytochrome c reductase iron-sulfur subunit [K00411; EC 7.1.1.8]
  M8231_03615: cytochrome b N-terminal domain-containing protein [K00412]
  M8231_03620: cytochrome c1 [K00413]
  cydX (M8231_03055): cytochrome bd-I oxidase subunit CydX [K00424; EC 7.1.1.7]
  M8231_10040: hypothetical protein [K02109]
  atpA (M8231_13940): F0F1 ATP synthase subunit alpha [K02111; EC 7.1.2.2, 7.2.2.1]
  atpD (M8231_13920): F0F1 ATP synthase subunit beta [K02112; EC 7.1.2.2, 7.2.2.1]
  M8231_13945: F0F1 ATP synthase subunit delta [K02113]
  M8231_13915: ATP synthase F1 subunit epsilon [K02114]
  M8231_13935: F0F1 ATP synthase subunit gamma [K02115]
  M8231_11480: cytochrome c oxidase assembly protein [K02258]
  ctaD (M8231_11495): cytochrome c oxidase subunit I [K02274; EC 7.1.1.9]
  coxB (M8231_08330): cytochrome c oxidase subunit II [K02275; EC 7.1.1.9]
  coxB (M8231_11500): cytochrome c oxidase subunit II [K02275; EC 7.1.1.9]
  M8231_11465: cytochrome c oxidase subunit 3 [K02276; EC 7.1.1.9]
  cyoC (M8231_06560): cytochrome o ubiquinol oxidase subunit III [K02299]
  cyoD (M8231_06565): cytochrome o ubiquinol oxidase subunit IV [K02300]
  M8231_11350: penicillin-binding protein 2 [K03587; EC 3.4.16.4]
  mtgA (M8231_13830): monofunctional biosynthetic peptidoglycan transglycosylase [K03814; EC 2.4.99.28]
  M8231_08495: FAD-dependent oxidoreductase [K03885; EC 1.6.5.9]
  M8231_03675: penicillin-binding protein 1A [K05366; EC 2.4.99.28, 3.4.16.4]
  M8231_15520: PBP1A family penicillin-binding protein [K05366; EC 2.4.99.28, 3.4.16.4]
  mrdA (M8231_06535): penicillin-binding protein 2 [K05515; EC 3.4.16.4]
  M8231_08020: serine hydrolase [K07258; EC 3.4.16.4]
  M8231_06425: cytochrome c family protein [K08738]
  M8231_11625: cytochrome c family protein [K08738]
  M8231_08325: cbb3-type cytochrome c oxidase subunit I [K15408; EC 7.1.1.9]

## Modules complete in this genome
  Cysteine biosynthesis, serine => cysteine (M00021)
  Shikimate pathway, phosphoenolpyruvate + erythrose-4P => chorismate (M00022)
  Tryptophan biosynthesis, chorismate => tryptophan (M00023)
  Tetrahydrofolate biosynthesis, GTP => THF (M00126)
  C10-C20 isoprenoid biosynthesis, bacteria (M00364)
  Histidine biosynthesis, PRPP => histidine (M00026)
  Ornithine biosynthesis, glutamate => ornithine (M00028)
  Methionine degradation (M00035)
  De novo purine biosynthesis, PRPP + glutamine => IMP (M00048)
  Adenine ribonucleotide biosynthesis, IMP => ADP,ATP (M00049)
  Guanine ribonucleotide biosynthesis, IMP => GDP,GTP (M00050)
  Pyrimidine ribonucleotide biosynthesis, UMP => UDP/UTP,CDP/CTP (M00052)
  Deoxyribonucleotide biosynthesis, ADP/GDP/CDP/UDP => dATP/dGTP/dCTP/dUTP (M00053)
  Leucine degradation, leucine => acetoacetate + acetyl-CoA (M00036)
  Cytochrome bd ubiquinol oxidase (M00153)
  Cysteine biosynthesis, homocysteine + serine => cysteine (M00338)
  Histidine degradation, histidine => N-formiminoglutamate => glutamate (M00045)
  NADH:quinone oxidoreductase, prokaryotes (M00144)
  Citrate cycle, first carbon oxidation, oxaloacetate => 2-oxoglutarate (M00010)
  Glyoxylate cycle (M00012)
  Glycolysis, core module involving three-carbon compounds (M00002)
  PRPP biosynthesis, ribose-5P => PRPP (M00005)
  NAD biosynthesis, aspartate => quinolinate => NAD (M00115)
  Glutathione biosynthesis, glutamate => glutathione (M00118)
  Pentose phosphate pathway, non-oxidative phase, fructose-6P => ribose-5P (M00007)
  Entner-Doudoroff pathway, glucose-6P => glyceraldehyde-3P + pyruvate (M00008)
  Proline biosynthesis, glutamate => proline (M00015)
  Lysine biosynthesis, succinyl-DAP pathway, aspartate => lysine (M00016)
  Methionine biosynthesis, aspartate => homoserine => methionine (M00017)
  Threonine biosynthesis, aspartate => homoserine => threonine (M00018)
  Coenzyme A biosynthesis, pantothenate => CoA (M00120)
  C5 isoprenoid biosynthesis, non-mevalonate pathway (M00096)
  Propanoyl-CoA metabolism, propanoyl-CoA => succinyl-CoA (M00741)
  Assimilatory sulfate reduction, sulfate => H2S (M00176)
  Cytochrome bc1 complex respiratory unit (M00151)
  Cytochrome c oxidase, prokaryotes (M00155)
  UDP-Glc biosynthesis, Glc => UDP-Glc (M00549)
  Glycine cleavage system (M00621)
  Cytochrome o ubiquinol oxidase (M00417)
  F-type ATPase, prokaryotes and chloroplasts (M00157)
  Leucine biosynthesis, 2-oxoisovalerate => 2-oxoisocaproate (M00432)
  Fatty acid biosynthesis, initiation (M00082)
  Fatty acid biosynthesis, elongation (M00083)
  CAM (Crassulacean acid metabolism), dark (M00168)
  Pyruvate oxidation, pyruvate => acetyl-CoA (M00307)
  beta-Oxidation (M00087)
  CAM (Crassulacean acid metabolism), light (M00169)
  Arginine biosynthesis, ornithine => arginine (M00844)
  dTDP-L-Rha biosynthesis, Glc-1P => dTDP-L-Rha (M00793)
  Lipoic acid biosynthesis, plants and bacteria, octanoyl-ACP => dihydrolipoyl-E2/H (M00881)
  Molybdenum cofactor biosynthesis, GTP => molybdenum cofactor (M00880)
  Pyrimidine deoxyribonucleotide biosynthesis, UDP => dTTP (M00938)
  Proline degradation, proline => glutamate (M00970)
  UDP-GlcNAc biosynthesis, prokaryotes, Fru-6P => UDP-GlcNAc (M00909)
  Adenine ribonucleotide degradation, AMP => Urate (M00958)
  UDP-MurNAc biosynthesis, Fru-6P => UDP-MurNAc (M00995)
  PreQ1 biosynthesis, GTP => 7-Aminomethyl-7-deazaguanine (M00988)
  UDP-GlcA/GalA biosynthesis, UDP-Glc => UDP-GlcA => UDP-GalA (M00999)
  UDP-ManNAcA biosynthesis, UDP-GlcNAc => UDP-ManNAcA (M01014)
